One subsystem of 486.36 (emmamglass/PATHGENN), a genome-scale metabolic model of Neisseria lactamica: 18 reactions and 22 genes.
The model file names no subsystems; reactions are grouped by the subsystem or pathway that their identifiers have in BiGG, VMH, KEGG or MetaCyc, so a group may be only a fragment of its pathway.
Identifiers like nla:NLA_5930 are KEGG genes, often of other species, which seem to stand in for this genome's matching genes.

1. ASNN, EC 3.5.1.1, 3.5.1.38
   L-Asparagine + H2O -> NH3 + L-Aspartate  (cytosol)
   Genes: nla:NLA_5930

2. 2-oxoglutarate-glutamate aminotransferase, EC 2.6.1.1
   2-Oxoglutarate + L-Aspartate <-> L-Glutamate + Oxaloacetate  (cytosol)
   Genes: nla:NLA_17000 or pmut:DPM13_18890

3. Glutamate Dehydrogenase 2, EC 1.4.1.3, 1.4.1.4
   H2O + NADP + L-Glutamate <-> 2-Oxoglutarate + NADPH + NH3 + H+  (cytosol)
   Genes: nmp:NMBB_1961

4. ALT, EC 2.6.1.2
   2-Oxoglutarate + L-Alanine <-> Pyruvate + L-Glutamate  (cytosol)
   Genes: lhk:LHK_02491 or nla:NLA_7990

5. Glutamate-Ammonia Ligase, EC 6.3.1.2
   ATP + NH3 + L-Glutamate -> ADP + Phosphate + L-Glutamine + H+  (cytosol)
   Genes: nla:NLA_4200

6. Glucosamine--Fructose-6-Phosphate Aminotransferase (Isomerizing), EC 2.6.1.16
   L-Glutamine + D-fructose-6-phosphate <-> D-Glucosamine phosphate + L-Glutamate  (cytosol)
   Genes: red:roselon_00100 or nmp:NMBB_0034

7. L-Glutamate:NAD+ oxidoreductase (deaminating), EC 1.4.1.2, 1.4.1.3, 1.4.1.4
   H2O + NAD + L-Glutamate <-> NADH + NH3 + 2-Oxoglutarate + H+  (cytosol)
   Genes: nmw:NMAA_1182

8. 2-Oxoglutaramate amidohydrolase, EC 3.5.1.-, 3.5.1.111, 3.5.1.3
   2-Oxoglutaramate + H2O <-> NH3 + 2-Oxoglutarate  (cytosol)
   Genes: hgn:E6W36_08880

9. (S)-1-Pyrroline-5-Carboxylate:Nadp+ Oxidoreductase, EC 1.5.1.12
   2 H2O + NADP + 1-Pyrroline-5-carboxylate <-> NADPH + L-Glutamate + H+  (cytosol)
   Genes: nla:NLA_4520

10. 1-Pyrroline-5-Carboxylate Dehydrogenase, EC 1.5.1.12
   2 H2O + NAD + 1-Pyrroline-5-carboxylate <-> NADH + L-Glutamate + H+  (cytosol)
   Genes: nla:NLA_4520

11. GLUN, EC 3.5.1.2, 3.5.1.38, 6.3.5.4
   H2O + L-Glutamine -> NH3 + L-Glutamate  (cytosol)
   Genes: nla:NLA_17990 or haxi:HAALTHF_04080n or nmn:NMCC_0373

12. 2-Oxosuccinamate amidohydrolase, EC 3.5.1.-, 3.5.1.3
   2-Oxosuccinamate + H2O <-> NH3 + Oxaloacetate  (cytosol)
   Genes: hgn:E6W36_08880

13. L-Aspartate ammonia-lyase, EC 3.5.1.38, 4.3.1.1
   L-Aspartate <-> NH3 + Fumarate  (cytosol)
   Genes: nme:NMB1029

14. 2-(Nomega-L-arginino)succinate arginine-lyase (fumarate-forming), EC 4.3.2.1
   L-Argininosuccinate <-> L-Arginine + Fumarate  (cytosol)
   Genes: nms:NMBM01240355_0638

15. L-ASPARTATE-OXIDASE-RXN, EC 1.4.3.16, 1.4.3.2
   H2O + O2 + L-Aspartate -> NH3 + H2O2 + Oxaloacetate  (cytosol)
   Genes: nla:NLA_4450 or azc:AZC_0122

16. ARGSS, EC 6.3.4.5
   Citrulline + ATP + L-Aspartate -> PPi + AMP + 2 H+ + L-Argininosuccinate  (cytosol)
   Genes: nmi:NMO_0045

17. Succinate-Semialdehyde Dehydrogenase (Nad(P)+), EC 1.2.1.16, 1.2.1.79
   NADP + 4-Oxobutanoate + H2O <-> NADPH + Succinate + 2 H+  (cytosol)
   Genes: ncz:NCTC10294_00601 or nma:NMA1696

18. Succinate-semialdehyde dehydrogenase, EC 1.2.1.16, 1.2.1.24
   NAD + H2O + 4-Oxobutanoate <-> NADH + Succinate + 2 H+  (cytosol)
   Genes: ncz:NCTC10294_00601 or nma:NMA1696

Genes: nla:NLA_5930, ncz:NCTC10294_00601, nma:NMA1696, nmp:NMBB_1961, nms:NMBM01240355_0638, nla:NLA_4200, red:roselon_00100, nmp:NMBB_0034, nla:NLA_17000, pmut:DPM13_18890, nla:NLA_17990, haxi:HAALTHF_04080n, nmn:NMCC_0373, lhk:LHK_02491, nla:NLA_7990, hgn:E6W36_08880, nmw:NMAA_1182, nme:NMB1029, nla:NLA_4450, azc:AZC_0122, nmi:NMO_0045, nla:NLA_4520

Subsystem: Alanine, aspartate and glutamate metabolism